Phosphatidylcholine Biosynthesis PC(22:6(4Z,7Z,10Z,13Z,16Z,19Z)/22:5(7Z,10Z,13Z,16Z,19Z)) (SMP0014994, PW015865)

Organism: Homo sapiens
Category: Metabolite Pathway / Metabolic

Summary:
Phosphatidylcholines (PC) are a class of phospholipids that incorporate a phosphocholine headgroup into a diacylglycerol backbone. They are the most abundant phospholipid in eukaryotic cell membranes and has both structural and signalling roles. In eukaryotes, there exist two phosphatidylcholine biosynthesis pathways: the Kennedy pathway and the methylation pathway. The Kennedy pathway begins with the direct phosphorylation of free choline into phosphocholine followed by conversion into CDP-choline and subsequently phosphatidylcholine. It is the major synthesis route in animals. The methylation pathway involves the 3 successive methylations of phosphatidylethanolamine to form phosphatidylcholine. The first reaction of the Kennedy pathway involves the cytosol-localized enzyme choline/ethanolamine kinase catalyzing the conversion of choline into phosphocholine. Second, choline-phosphate cytidylyltransferase, localized to the endoplasmic reticulum membrane, catalyzes the conversion of phosphocholine to CDP-choline. Last, choline/ethanolaminephosphotransferase catalyzes phosphatidylcholine biosynthesis from CDP-choline. It requires either magnesium or manganese ions as cofactors. A parallel Kennedy pathway forms phosphatidylethanolamine from ethanolamine - the only difference being a different enzyme, ethanolamine-phosphate cytidylyltransferase, catalyzing the second step. Phosphatidylethanolamine is also synthesized from phosphatidylserine in the mitochondrial membrane by phosphatidylserine decarboxylase. Phosphatidylethanolamine funnels into the methylation pathway in which phosphatidylethanolamine N-methyltransferase (PEMT) then catalyzes three sequential N-methylation steps to convert phosphatidylethanolamine to phosphatidylcholine. PEMT uses S-adenosyl-L-methionine as a methyl donor.

Proteins:
Phosphatidylethanolamine N-methyltransferase (PEMT, Q9UBM1); Phosphatidylserine decarboxylase proenzyme (PISD, Q9UG56); Ethanolamine-phosphate cytidylyltransferase (PCYT2, Q99447); Choline/ethanolaminephosphotransferase 1 (CEPT1, Q9Y6K0); Choline kinase alpha (CHKA, P35790); Choline-phosphate cytidylyltransferase A (PCYT1A, P49585)

Metabolites:
Adenosine diphosphate; Adenosine triphosphate; CDP-Choline; CDP-Ethanolamine; Carbon dioxide; Choline; Cytidine monophosphate; Cytidine triphosphate; DG(22:6(4Z,7Z,10Z,13Z,16Z,19Z)/22:5(7Z,10Z,13Z,16Z,19Z)/0:0); Ethanolamine; Hydrogen Ion; O-Phosphoethanolamine; PC(22:6(4Z,7Z,10Z,13Z,16Z,19Z)/22:5(7Z,10Z,13Z,16Z,19Z)); PE(22:6(4Z,7Z,10Z,13Z,16Z,19Z)/22:5(7Z,10Z,13Z,16Z,19Z)); PE-NMe(22:6(4Z,7Z,10Z,13Z,16Z,19Z)/22:5(7Z,10Z,13Z,16Z,19Z)); PE-NMe2(22:6(4Z,7Z,10Z,13Z,16Z,19Z)/22:5(7Z,10Z,13Z,16Z,19Z)); PS(22:6(4Z,7Z,10Z,13Z,16Z,19Z)/22:5(7Z,10Z,13Z,16Z,19Z)); Phosphorylcholine; Pyrophosphate; S-Adenosylhomocysteine; S-Adenosylmethionine

Reactions and transport:
1. PS(22:6(4Z,7Z,10Z,13Z,16Z,19Z)/22:5(7Z,10Z,13Z,16Z,19Z)) => PE(22:6(4Z,7Z,10Z,13Z,16Z,19Z)/22:5(7Z,10Z,13Z,16Z,19Z)) + Carbon dioxide; enzyme: Phosphatidylserine decarboxylase proenzyme (PISD)
2. PE(22:6(4Z,7Z,10Z,13Z,16Z,19Z)/22:5(7Z,10Z,13Z,16Z,19Z)) + S-Adenosylmethionine => S-Adenosylhomocysteine + PE-NMe(22:6(4Z,7Z,10Z,13Z,16Z,19Z)/22:5(7Z,10Z,13Z,16Z,19Z)); enzyme: Phosphatidylethanolamine N-methyltransferase (PEMT)
3. PE-NMe(22:6(4Z,7Z,10Z,13Z,16Z,19Z)/22:5(7Z,10Z,13Z,16Z,19Z)) + S-Adenosylmethionine => S-Adenosylhomocysteine + PE-NMe2(22:6(4Z,7Z,10Z,13Z,16Z,19Z)/22:5(7Z,10Z,13Z,16Z,19Z)); enzyme: Phosphatidylethanolamine N-methyltransferase (PEMT); EC 2.1.1.71
4. S-Adenosylmethionine + PE-NMe2(22:6(4Z,7Z,10Z,13Z,16Z,19Z)/22:5(7Z,10Z,13Z,16Z,19Z)) => PC(22:6(4Z,7Z,10Z,13Z,16Z,19Z)/22:5(7Z,10Z,13Z,16Z,19Z)) + S-Adenosylhomocysteine; enzyme: Phosphatidylethanolamine N-methyltransferase (PEMT); EC 2.1.1.71
5. Ethanolamine + Adenosine triphosphate => Adenosine diphosphate + Hydrogen Ion + O-Phosphoethanolamine; enzyme: Choline kinase alpha (CHKA); EC 2.7.1.82
6. Cytidine triphosphate + O-Phosphoethanolamine => CDP-Ethanolamine + Pyrophosphate; enzyme: Ethanolamine-phosphate cytidylyltransferase (PCYT2); EC 2.7.7.14
7. CDP-Ethanolamine + DG(22:6(4Z,7Z,10Z,13Z,16Z,19Z)/22:5(7Z,10Z,13Z,16Z,19Z)/0:0) => Cytidine monophosphate + PE(22:6(4Z,7Z,10Z,13Z,16Z,19Z)/22:5(7Z,10Z,13Z,16Z,19Z)); enzyme: Choline/ethanolaminephosphotransferase 1 (CEPT1)
8. Choline + Adenosine triphosphate => Adenosine diphosphate + Phosphorylcholine; enzyme: Choline kinase alpha (CHKA)
9. Cytidine triphosphate + Phosphorylcholine => CDP-Choline + Pyrophosphate; enzyme: Choline-phosphate cytidylyltransferase A (PCYT1A); EC 2.7.7.15
10. CDP-Choline + DG(22:6(4Z,7Z,10Z,13Z,16Z,19Z)/22:5(7Z,10Z,13Z,16Z,19Z)/0:0) => Cytidine monophosphate + PC(22:6(4Z,7Z,10Z,13Z,16Z,19Z)/22:5(7Z,10Z,13Z,16Z,19Z)) + Hydrogen Ion; enzyme: Choline/ethanolaminephosphotransferase 1 (CEPT1)

References:
PMID 19915674, PMID 22791820, PMID 10893425, PMID 24387990, PMID 24387991, PMID 7918629, PMID 9083101, PMID 14702039